Synthesis and degradation of ketone bodies in Cupriavidus gilardii
Subsystem of 82541.19 (emmamglass/ProbioticsAndWomensHealth), a genome-scale metabolic model of Cupriavidus gilardii. It holds 3 reactions and 9 genes.
The model file names no subsystems; reactions are grouped by the subsystem or pathway that their identifiers have in BiGG, VMH, KEGG or MetaCyc, so a group may be only a fragment of its pathway.
Identifiers like cgd:CR3_1037 are KEGG genes, often of other species, which seem to stand in for this genome's matching genes.

- NAD + (R)-3-Hydroxybutanoate <=> NADH + Acetoacetate + H+ in the cytosol. 3-Hydroxybutanoate:Nad+ Oxidoreductase, Glyoxysome (EC 1.1.1.30), encoded by cgd:CR3_1037 or hoe:IMCC20628_01396.
- Acetoacetate + Succinyl-CoA <=> Succinate + Acetoacetyl-CoA in the cytosol. Succinyl-Coa:Acetoacetate Coa-Transferase (EC 2.8.3.5), encoded by bfv:C628_06315 or cgd:CR3_1035 or cgd:CR3_1034.
- HMG-CoA => Acetyl-CoA + Acetoacetate in the cytosol. Hydroxymethylglutaryl Coenzyme A Lyase (EC 4.1.3.4), encoded by cgd:CR3_0093 or cgd:CR3_1718 or cgd:CR3_3927 or bbm:BN115_2029.

Genes: cgd:CR3_1037, hoe:IMCC20628_01396, cgd:CR3_0093, cgd:CR3_1718, cgd:CR3_3927, bbm:BN115_2029, bfv:C628_06315, cgd:CR3_1035, cgd:CR3_1034